A KEGG organism pathway
Organism: Streptococcus pneumoniae JJA (serotype 14) (Prokaryotes > Bacteria > Bacilli > Streptococcus)
Genes are placed on KEGG's reference pathway by orthology. The organism may not use every step.

## Reaction sequence 1
1) beta-D-Glucose 6-phosphate => D-Glucono-1,5-lactone 6-phosphate. beta-D-Glucose 6-phosphate + NADP+ <=> D-Glucono-1,5-lactone 6-phosphate + NADPH + H+ (R02736, EC 1.1.1.363, 1.1.1.49). Catalysed by glucose-6-phosphate 1-dehydrogenase: zwf (SPJ_1156). Alternatively: beta-D-Glucose 6-phosphate + NAD+ <=> D-Glucono-1,5-lactone 6-phosphate + NADH + H+ (R10907, EC 1.1.1.363). Catalysed by glucose-6-phosphate 1-dehydrogenase: zwf.
2) D-Glucono-1,5-lactone 6-phosphate => 6-Phospho-D-gluconate. D-Glucono-1,5-lactone 6-phosphate + H2O <=> 6-Phospho-D-gluconate (R02035, EC 3.1.1.31). Catalysed by 6-phosphogluconolactonase: SPJ_1406.
3) 6-Phospho-D-gluconate => D-Ribulose 5-phosphate. 6-Phospho-D-gluconate + NADP+ <=> D-Ribulose 5-phosphate + CO2 + NADPH + H+ (R01528, EC 1.1.1.44). Catalysed by 6-phosphogluconate dehydrogenase: gnd (SPJ_0361). Alternatively: 6-Phospho-D-gluconate + NAD+ <=> D-Ribulose 5-phosphate + CO2 + NADH + H+ (R10221, EC 1.1.1.343). Catalysed by 6-phosphogluconate dehydrogenase: gnd.

## Reaction sequence 2 (genes listed for only part of it)
1) beta-D-Glucose 6-phosphate => D-Glucono-1,5-lactone 6-phosphate. Reaction R02736 (zwf), as in step 1 of reaction sequence 1. Alternatively: Reaction R10907 (zwf), as in step 1 of reaction sequence 1.
2) D-Glucono-1,5-lactone 6-phosphate => 6-Phospho-D-gluconate. Reaction R02035 (SPJ_1406), as in step 2 of reaction sequence 1.
3) 6-Phospho-D-gluconate => D-Ribulose 5-phosphate. Reaction R01528 (gnd), as in step 3 of reaction sequence 1. Alternatively: Reaction R10221 (gnd), as in step 3 of reaction sequence 1.
4) D-Ribulose 5-phosphate <=> D-Xylulose 5-phosphate (R01529, EC 5.1.3.1). Catalysed by ribulose-phosphate 3-epimerase: rpe (SPJ_1975).
5) From the product of step 3: D-Ribulose 5-phosphate <=> D-Ribose 5-phosphate. D-Ribose 5-phosphate <=> D-Ribulose 5-phosphate (R01056, EC 5.3.1.6). Catalysed by ribose 5-phosphate isomerase A: rpiA (SPJ_0766).
6) D-Ribose 5-phosphate + D-Xylulose 5-phosphate <=> Sedoheptulose 7-phosphate + D-Glyceraldehyde 3-phosphate. Sedoheptulose 7-phosphate + D-Glyceraldehyde 3-phosphate <=> D-Ribose 5-phosphate + D-Xylulose 5-phosphate (R01641, EC 2.2.1.1). Catalysed by transketolase: tkt (SPJ_2036), SPJ_2152, SPJ_2153.
7) Sedoheptulose 7-phosphate + D-Glyceraldehyde 3-phosphate <=> D-Erythrose 4-phosphate + D-Fructose 6-phosphate. Reaction R08575. No gene is listed for this step.
8) D-Erythrose 4-phosphate + D-Xylulose 5-phosphate <=> D-Fructose 6-phosphate + D-Glyceraldehyde 3-phosphate. D-Fructose 6-phosphate + D-Glyceraldehyde 3-phosphate <=> D-Erythrose 4-phosphate + D-Xylulose 5-phosphate (R01067, EC 2.2.1.1). Catalysed by transketolase: tkt, SPJ_2152, SPJ_2153.
9) D-Fructose 6-phosphate <=> alpha-D-Glucose 6-phosphate. alpha-D-Glucose 6-phosphate <=> D-Fructose 6-phosphate (R13199, EC 5.3.1.9). Catalysed by glucose-6-phosphate isomerase: pgi (SPJ_2092).
10) alpha-D-Glucose 6-phosphate <=> beta-D-Glucose 6-phosphate (R02739, EC 5.3.1.9). Catalysed by glucose-6-phosphate isomerase: pgi.

## Reaction sequence 3 (genes listed for only part of it)
1) D-Ribulose 5-phosphate + Formaldehyde <=> D-arabino-Hex-3-ulose 6-phosphate. Reaction R05338. No gene is listed for this step.
2) D-arabino-Hex-3-ulose 6-phosphate <=> D-Fructose 6-phosphate. Reaction R05339. No gene is listed for this step.
3) D-Fructose 6-phosphate => D-Fructose 1,6-bisphosphate. ATP + D-Fructose 6-phosphate <=> ADP + D-Fructose 1,6-bisphosphate (R00756, EC 2.7.1.11). Catalysed by 6-phosphofructokinase 1: pfkA (SPJ_0837).
4) D-Fructose 1,6-bisphosphate <=> D-Glyceraldehyde 3-phosphate. D-Fructose 1,6-bisphosphate <=> Glycerone phosphate + D-Glyceraldehyde 3-phosphate (R01068, EC 4.1.2.13). Catalysed by fructose-bisphosphate aldolase, class II: fba (SPJ_0557).

## Further reactions
2-Dehydro-3-deoxy-6-phospho-D-gluconate <=> D-Glyceraldehyde 3-phosphate + Pyruvate (R05605, EC 4.1.2.14). Catalysed by 2-dehydro-3-deoxyphosphogluconate aldolase / (4S)-4-hydroxy-2-oxoglutarate aldolase: SPJ_0312.
D-Ribose 5-phosphate <=> 5-Phospho-alpha-D-ribose 1-diphosphate. ATP + D-Ribose 5-phosphate <=> AMP + 5-Phospho-alpha-D-ribose 1-diphosphate (R01049, EC 2.7.6.1). Catalysed by ribose-phosphate pyrophosphokinase: SPJ_0051, SPJ_1032.
2-Dehydro-3-deoxy-D-gluconate => 2-Dehydro-3-deoxy-6-phospho-D-gluconate. ATP + 2-Dehydro-3-deoxy-D-gluconate <=> ADP + 2-Dehydro-3-deoxy-6-phospho-D-gluconate (R01541, EC 2.7.1.45). Catalysed by 2-dehydro-3-deoxygluconokinase: SPJ_0313.
D-Glyceraldehyde 3-phosphate => 3-Phospho-D-glycerate. D-Glyceraldehyde 3-phosphate + NADP+ + H2O <=> 3-Phospho-D-glycerate + NADPH + H+ (R01058, EC 1.2.1.9). Catalysed by glyceraldehyde-3-phosphate dehydrogenase (NADP+): SPJ_1057.
alpha-D-Glucose 6-phosphate <=> beta-D-Fructose 6-phosphate (R02740, EC 5.3.1.9). Catalysed by glucose-6-phosphate isomerase: pgi.
alpha-D-Ribose 1-phosphate <=> D-Ribose 5-phosphate (R01057, EC 5.4.2.2, 5.4.2.7). Catalysed by phosphoglucomutase: SPJ_1399; phosphopentomutase: deoB (SPJ_0767).
2-Deoxy-D-ribose 1-phosphate <=> 2-Deoxy-D-ribose 5-phosphate (R02749, EC 5.4.2.7). Catalysed by phosphopentomutase: deoB.
2-Deoxy-D-ribose 5-phosphate <=> D-Glyceraldehyde 3-phosphate. 2-Deoxy-D-ribose 5-phosphate <=> D-Glyceraldehyde 3-phosphate + Acetaldehyde (R01066, EC 4.1.2.4). Catalysed by deoxyribose-phosphate aldolase: deoC (SPJ_0780).

Name of this pathway: Pentose phosphate pathway - Streptococcus pneumoniae JJA (serotype 14)
KEGG pathway sjj00030
Class: Metabolism > Carbohydrate metabolism

The pentose phosphate pathway is a process of glucose turnover that produces NADPH as reducing equivalents and pentoses as essential parts of nucleotides. There are two different phases in the pathway. One is irreversible oxidative phase in which glucose-6P is converted to ribulose-5P by oxidative decarboxylation, and NADPH is generated. The other is reversible non-oxidative phase in which phosphorylated sugars are interconverted to generate xylulose-5P, ribulose-5P, and ribose-5P. Phosphoribosyl pyrophosphate (PRPP) formed from ribose-5P is an activated compound used in the biosynthesis of histidine and purine/pyrimidine nucleotides. This pathway map also shows the Entner-Doudoroff pathway where 6-P-gluconate is dehydrated and then cleaved into pyruvate and glyceraldehyde-3P.

## Modules complete in this genome
PRPP biosynthesis, ribose-5P => PRPP (M00005)
Pentose phosphate pathway, oxidative phase, glucose-6P => ribulose-5P (M00006)
